Urea cycle in Staphylococcus aureus M0252
Subsystem of AGORA2 Staphylococcus aureus M0252, a genome-scale metabolic model of Staphylococcus aureus M0252, version 2.01. It holds 6 reactions and 7 genes.

1. N-acetylglutamate synthase, EC 2.3.1.1
   Acetyl-CoA + L-glutamate → N-acetyl-L-glutamate(2-) + CoA + H+  (cytosol)
   Genes: 1157019.3.1131_19_1.peg or 1157019.3.1131_19_1.peg

2. Acetylornithine deacetylase, reversible, EC 3.5.1.14, 3.5.1.16
   N(2)-acetyl-L-ornithine + H2O ⇌ Acetate + Ornithine  (cytosol)
   Genes: 1157019.3.1133.peg or 1157019.3.1849_8.peg

3. ornithine carbamoyltransferase, EC 2.1.3.3
   Carbamoyl phosphate + Ornithine ⇌ L-citrulline + H+ + phosphate  (cytosol)
   Genes: 1157019.3.2057_21.peg or 1157019.3.878_21.peg

4. N-acetyl-g-glutamyl-phosphate reductase, EC 1.2.1.38
   2-acetamido-5-oxopentanoate + NADP+ + phosphate ⇌ N-acetyl-L-gamma-glutamyl phosphate(3-) + H+ + NADPH  (cytosol)
   Genes: 1157019.3.1130.peg

5. Arginase, EC 3.5.3.1
   L-arginine + H2O → Ornithine + Urea  (cytosol)
   Genes: SY9_RS06125

6. Spermidine Synthase, EC 2.5.1.16
   S-Adenosylmethioninamine + Putrescine → 5-Methylthioadenosine + H+ + Spermidine  (cytosol)